One subsystem of BF_RA (itsamit/BovineGut), a genome-scale metabolic model of an organism or community that the file does not name: 5 reactions and 3 genes.
The model file names no subsystems; reactions are grouped by the subsystem or pathway that their identifiers have in BiGG, VMH, KEGG or MetaCyc, so a group may be only a fragment of its pathway.

- trans-2-Methyl-5-isopropylhexa-2,5-dienal + H2O + NAD ⇌ trans-2-Methyl-5-isopropylhexa-2,5-dienoic acid + NADH + 2 H+ in the c0ra. trans-2-Methyl-5-isopropylhexa-2,5-dienal dehydrogenase (EC 1.2.1.-), encoded by fig|6666666.1104744.peg.2404.
- cis-2-Methyl-5-isopropylhexa-2,5-dienal + H2O + NAD ⇌ cis-2-Methyl-5-isopropylhexa-2,5-dienoic acid + NADH + 2 H+ in the c0ra. cis-2-Methyl-5-isopropylhexa-2,5-dienal dehydrogenase (EC 1.2.1.-), encoded by fig|6666666.1104744.peg.2404.
- trans-2-Methyl-5-isopropylhexa-2,5-dienal + H2O + NAD ⇌ trans-2-Methyl-5-isopropylhexa-2,5-dienoic acid + NADH + 2 H+ in the c0bf. trans-2-Methyl-5-isopropylhexa-2,5-dienal dehydrogenase (EC 1.2.1.-), encoded by fig|6666666.1032887.peg.18.
- cis-2-Methyl-5-isopropylhexa-2,5-dienal + H2O + NAD ⇌ cis-2-Methyl-5-isopropylhexa-2,5-dienoic acid + NADH + 2 H+ in the c0bf. cis-2-Methyl-5-isopropylhexa-2,5-dienal dehydrogenase (EC 1.2.1.-), encoded by fig|6666666.1032887.peg.18.
- 4-Isopropenyl-2-oxy-cyclohexanecarboxyl-CoA + H2O ⇌ 3-Isopropenylpimelyl-CoA + H+ in the c0bf. rxn04238 (EC 3.7.1.-), encoded by fig|6666666.1032887.peg.2174.

Subsystem: Limonene and pinene degradation